Cardiolipin Biosynthesis CL(8:0/14:0/16:0/16:0) (SMP0308908)

Organism: Mus musculus
Category: Metabolite Pathway / Metabolic

Summary:
Cardiolipin (CL) is an important component of the inner mitochondrial membrane where it constitutes about 20% of the total lipid composition. It is essential for the optimal function of numerous enzymes that are involved in mitochondrial energy metabolism (Wikipedia). Cardiolipin biosynthesis occurs mainly in the mitochondria, but there also exists an alternative synthesis route for CDP-diacylglycerol that takes place in the endoplasmic reticulum. This second route may supplement this pathway. All membrane-localized enzymes are coloured dark green in the image. First, dihydroxyacetone phosphate (or glycerone phosphate) from glycolysis is used by the cytosolic enzyme glycerol-3-phosphate dehydrogenase [NAD(+)] to synthesize sn-glycerol 3-phosphate. Second, the mitochondrial outer membrane enzyme glycerol-3-phosphate acyltransferase esterifies an acyl-group to the sn-1 position of sn-glycerol 3-phosphate to form 1-acyl-sn-glycerol 3-phosphate (lysophosphatidic acid or LPA). Third, the enzyme 1-acyl-sn-glycerol-3-phosphate acyltransferase converts LPA into phosphatidic acid (PA or 1,2-diacyl-sn-glycerol 3-phosphate) by esterifying an acyl-group to the sn-2 position of the glycerol backbone. PA is then transferred to the inner mitochondrial membrane to continue cardiolipin synthesis. Fourth, magnesium-dependent phosphatidate cytidylyltransferase catalyzes the conversion of PA into CDP-diacylglycerol. Fifth, CDP-diacylglycerol--glycerol-3-phosphate 3-phosphatidyltransferase synthesizes phosphatidylglycerophosphate (PGP). Sixth, phosphatidylglycerophosphatase and protein-tyrosine phosphatase dephosphorylates PGP to form phosphatidylglycerol (PG). Last, cardiolipin synthase catalyzes the synthesis of cardiolipin by transferring a phosphatidyl group from a second CDP-diacylglycerol to PG. It requires a divalent metal cation cofactor.

References:
PMID 3027100, PMID 3755721, PMID 3015943, PMID 1721057, PMID 16682971, PMID 16141072